Transport, periplasmatic in Escherichia coli KTE87 (part 2 of 5)
Subsystem of AGORA2 Escherichia coli KTE87, a genome-scale metabolic model of Escherichia coli KTE87, version 2.01. It holds 1137 reactions.

212. N-(4-Hydroxyphenyl)Propanamide Glucuronide (AM5 Glucuronide) diffusion extracellular to periplasm
   N-(4-Hydroxyphenyl)Propanamide Glucuronide (AM5 Glucuronide) [extracellular space] ⇌ N-(4-Hydroxyphenyl)Propanamide Glucuronide (AM5 Glucuronide) [periplasm]

213. Glucuronate transport in via proton symport N-(4-Hydroxyphenyl)Propanamide Glucuronide (AM5 Glucuronide), periplasmatic
   N-(4-Hydroxyphenyl)Propanamide Glucuronide (AM5 Glucuronide) [periplasm] + H+ [periplasm] → N-(4-Hydroxyphenyl)Propanamide Glucuronide (AM5 Glucuronide) [cytosol] + H+ [cytosol]

214. beta-glucuronidase reaction product export N-(4-Hydroxyphenyl)Propanamide (AM5), periplasmatic
   N-(4-Hydroxyphenyl)Propanamide (AM5) [cytosol] → N-(4-Hydroxyphenyl)Propanamide (AM5) [periplasm]

215. N-(4-Hydroxyphenyl)Propanamide (AM5) diffusion extracellular to periplasm
   N-(4-Hydroxyphenyl)Propanamide (AM5) [extracellular space] ⇌ N-(4-Hydroxyphenyl)Propanamide (AM5) [periplasm]

216. Desmethylnoralfentanil Glucuronide (AM6 Glucuronide) diffusion extracellular to periplasm
   Desmethylnoralfentanil Glucuronide (AM6 Glucuronide) [extracellular space] ⇌ Desmethylnoralfentanil Glucuronide (AM6 Glucuronide) [periplasm]

217. Glucuronate transport in via proton symport Desmethylnoralfentanil Glucuronide (AM6 Glucuronide), periplasmatic
   Desmethylnoralfentanil Glucuronide (AM6 Glucuronide) [periplasm] + H+ [periplasm] → Desmethylnoralfentanil Glucuronide (AM6 Glucuronide) [cytosol] + H+ [cytosol]

218. beta-glucuronidase reaction product export Desmethylnoralfentanil (AM6), periplasmatic
   Desmethylnoralfentanil (AM6) [cytosol] → Desmethylnoralfentanil (AM6) [periplasm]

219. Desmethylnoralfentanil (AM6) diffusion extracellular to periplasm
   Desmethylnoralfentanil (AM6) [extracellular space] ⇌ Desmethylnoralfentanil (AM6) [periplasm]

220. Carboxylamiodarone Glucuronide (M19) diffusion extracellular to periplasm
   Carboxylamiodarone Glucuronide (M19) [extracellular space] ⇌ Carboxylamiodarone Glucuronide (M19) [periplasm]

221. Glucuronate transport in via proton symport Carboxylamiodarone Glucuronide (M19), periplasmatic
   Carboxylamiodarone Glucuronide (M19) [periplasm] + H+ [periplasm] → Carboxylamiodarone Glucuronide (M19) [cytosol] + H+ [cytosol]

222. beta-glucuronidase reaction product export Carboxylamiodarone (M12), periplasmatic
   Carboxylamiodarone (M12) [cytosol] → Carboxylamiodarone (M12) [periplasm]

223. Carboxylamiodarone (M12) diffusion extracellular to periplasm
   Carboxylamiodarone (M12) [extracellular space] ⇌ Carboxylamiodarone (M12) [periplasm]

224. Amiodarone Glucuronide (M16) diffusion extracellular to periplasm
   Amiodarone Glucuronide (M16) [extracellular space] ⇌ Amiodarone Glucuronide (M16) [periplasm]

225. Glucuronate transport in via proton symport Amiodarone Glucuronide (M16), periplasmatic
   Amiodarone Glucuronide (M16) [periplasm] + H+ [periplasm] → Amiodarone Glucuronide (M16) [cytosol] + H+ [cytosol]

226. beta-glucuronidase reaction product export Amiodarone, periplasmatic
   Amiodarone [cytosol] → Amiodarone [periplasm]

227. Amiodarone diffusion extracellular to periplasm
   Amiodarone [extracellular space] ⇌ Amiodarone [periplasm]

228. Amantadine M6 Glucuronide diffusion extracellular to periplasm
   Amantadine M6 Glucuronide [extracellular space] ⇌ Amantadine M6 Glucuronide [periplasm]

229. Glucuronate transport in via proton symport Amantadine M6 Glucuronide, periplasmatic
   Amantadine M6 Glucuronide [periplasm] + H+ [periplasm] → Amantadine M6 Glucuronide [cytosol] + H+ [cytosol]

230. beta-glucuronidase reaction product export Oxidation Product Of M3 M6, periplasmatic
   Oxidation Product Of M3 M6 [cytosol] → Oxidation Product Of M3 M6 [periplasm]

231. Oxidation Product Of M3 M6 diffusion extracellular to periplasm
   Oxidation Product Of M3 M6 [extracellular space] ⇌ Oxidation Product Of M3 M6 [periplasm]

232. 4-Aminobenzoylglycine Glucuronide diffusion extracellular to periplasm
   4-Aminobenzoylglycine Glucuronide [extracellular space] ⇌ 4-Aminobenzoylglycine Glucuronide [periplasm]

233. Glucuronate transport in via proton symport 4-Aminobenzoylglycine Glucuronide, periplasmatic
   4-Aminobenzoylglycine Glucuronide [periplasm] + H+ [periplasm] → 4-Aminobenzoylglycine Glucuronide [cytosol] + H+ [cytosol]

234. beta-glucuronidase reaction product export 4-Aminobenzoylglycine, periplasmatic
   4-Aminobenzoylglycine [cytosol] → 4-Aminobenzoylglycine [periplasm]

235. 4-Aminobenzoylglycine diffusion extracellular to periplasm
   4-Aminobenzoylglycine [extracellular space] ⇌ 4-Aminobenzoylglycine [periplasm]

236. L-arabinose diffusion extracellular to periplasm
   L-arabinose [extracellular space] ⇌ L-arabinose [periplasm]

237. L-arabinose transport via ABC system, periplasmatic, EC 3.6.3.17
   L-arabinose [periplasm] + ATP [cytosol] + H2O [cytosol] → ADP [cytosol] + L-arabinose [cytosol] + H+ [cytosol] + phosphate [cytosol]

238. Arbutin diffusion extracellular to periplasm
   Arbutin [extracellular space] ⇌ Arbutin [periplasm]

239. arbutin transport via PEP:Pyr PTS, periplasmatic
   Arbutin [periplasm] + Phosphoenolpyruvate [cytosol] → Arbutin 6-phosphate [cytosol] + Pyruvate [cytosol]

240. L-arginine diffusion extracellular to periplasm
   L-arginine [extracellular space] ⇌ L-arginine [periplasm]

241. Y+Lat2 Utilized Transport, periplasmatic
   L-arginine [periplasm] + Ornithine [cytosol] ⇌ L-arginine [cytosol] + Ornithine [periplasm]

242. Ornithine diffusion extracellular to periplasm
   Ornithine [extracellular space] ⇌ Ornithine [periplasm]

243. putrescine/ornithine antiporter, periplasmatic
   Ornithine [cytosol] + Putrescine [periplasm] ⇌ Ornithine [periplasm] + Putrescine [cytosol]

244. putrescine excretion (cytosol to extracellular), periplasmatic
   Putrescine [cytosol] → Putrescine [periplasm]

245. Putrescine-ABC transport, periplasmatic, EC 3.6.3.31
   ATP [cytosol] + H2O [cytosol] + Putrescine [periplasm] → ADP [cytosol] + H+ [cytosol] + phosphate [cytosol] + Putrescine [cytosol]

246. putrescine transport in via proton symport, periplasmatic
   H+ [periplasm] + Putrescine [periplasm] → H+ [cytosol] + Putrescine [cytosol]

247. Putrescine diffusion extracellular to periplasm
   Putrescine [extracellular space] ⇌ Putrescine [periplasm]

248. L-asparagine diffusion extracellular to periplasm
   L-asparagine [extracellular space] ⇌ L-asparagine [periplasm]

249. L-asparagine reversible transport via proton symport, periplasmatic
   L-asparagine [periplasm] + H+ [periplasm] ⇌ L-asparagine [cytosol] + H+ [cytosol]

250. L-aspartate diffusion extracellular to periplasm
   L-aspartate [extracellular space] ⇌ L-aspartate [periplasm]

251. L-aspartate transport via ABC system, periplasmatic, EC 3.6.3.21
   L-aspartate [periplasm] + ATP [cytosol] + H2O [cytosol] → ADP [cytosol] + L-aspartate [cytosol] + H+ [cytosol] + phosphate [cytosol]

252. Aspartate transport via proton symport (2 H) irreversible, periplasmatic
   L-aspartate [periplasm] + 2 H+ [periplasm] → L-aspartate [cytosol] + 2 H+ [cytosol]

253. L-asparate transport via proton symport (3 H), periplasmatic
   L-aspartate [periplasm] + 3 H+ [periplasm] → L-aspartate [cytosol] + 3 H+ [cytosol]

254. beta-glucuronidase reaction product export atorvastatin-acid, periplasmatic
   atorvastatin-acid [cytosol] → atorvastatin-acid [periplasm]

255. atorvastatin-acid diffusion extracellular to periplasm
   atorvastatin-acid [extracellular space] ⇌ atorvastatin-acid [periplasm]

256. atorvastatin-acyl-glucuronide / G2 diffusion extracellular to periplasm
   atorvastatin-acyl-glucuronide / G2 [extracellular space] ⇌ atorvastatin-acyl-glucuronide / G2 [periplasm]

257. Glucuronate transport in via proton symport atorvastatin-acyl-glucuronide / G2, periplasmatic
   atorvastatin-acyl-glucuronide / G2 [periplasm] + H+ [periplasm] → atorvastatin-acyl-glucuronide / G2 [cytosol] + H+ [cytosol]

258. atorvastatin-ether-glucuronide -G1 diffusion extracellular to periplasm
   atorvastatin-ether-glucuronide -G1 [extracellular space] ⇌ atorvastatin-ether-glucuronide -G1 [periplasm]

259. Glucuronate transport in via proton symport atorvastatin-ether-glucuronide -G1, periplasmatic
   atorvastatin-ether-glucuronide -G1 [periplasm] + H+ [periplasm] → atorvastatin-ether-glucuronide -G1 [cytosol] + H+ [cytosol]

260. atorvastatin-lactone-ether-glucuronide / G3 diffusion extracellular to periplasm
   atorvastatin-lactone-ether-glucuronide / G3 [extracellular space] ⇌ atorvastatin-lactone-ether-glucuronide / G3 [periplasm]

261. Glucuronate transport in via proton symport atorvastatin-lactone-ether-glucuronide / G3, periplasmatic
   atorvastatin-lactone-ether-glucuronide / G3 [periplasm] + H+ [periplasm] → atorvastatin-lactone-ether-glucuronide / G3 [cytosol] + H+ [cytosol]

262. beta-glucuronidase reaction product export atorvastatin-lactone, periplasmatic
   atorvastatin-lactone [cytosol] → atorvastatin-lactone [periplasm]

263. atorvastatin-lactone diffusion extracellular to periplasm
   atorvastatin-lactone [extracellular space] ⇌ atorvastatin-lactone [periplasm]

264. Bis-(P-Hydroxy-Phenyl)-Pyridyl-2-Methane Glucuronide diffusion extracellular to periplasm
   Bis-(P-Hydroxy-Phenyl)-Pyridyl-2-Methane Glucuronide [extracellular space] ⇌ Bis-(P-Hydroxy-Phenyl)-Pyridyl-2-Methane Glucuronide [periplasm]

265. Glucuronate transport in via proton symport Bis-(P-Hydroxy-Phenyl)-Pyridyl-2-Methane Glucuronide, periplasmatic
   Bis-(P-Hydroxy-Phenyl)-Pyridyl-2-Methane Glucuronide [periplasm] + H+ [periplasm] → Bis-(P-Hydroxy-Phenyl)-Pyridyl-2-Methane Glucuronide [cytosol] + H+ [cytosol]

266. beta-glucuronidase reaction product export (Bis-(P-Hydroxyphenyl)-Pyridyl-2-Methane, periplasmatic
   (Bis-(P-Hydroxyphenyl)-Pyridyl-2-Methane [cytosol] → (Bis-(P-Hydroxyphenyl)-Pyridyl-2-Methane [periplasm]

267. (Bis-(P-Hydroxyphenyl)-Pyridyl-2-Methane diffusion extracellular to periplasm
   (Bis-(P-Hydroxyphenyl)-Pyridyl-2-Methane [extracellular space] ⇌ (Bis-(P-Hydroxyphenyl)-Pyridyl-2-Methane [periplasm]

268. beta-glucuronidase reaction product export BILR 355, periplasmatic
   BILR 355 [cytosol] → BILR 355 [periplasm]

269. BILR 355 diffusion extracellular to periplasm
   BILR 355 [extracellular space] ⇌ BILR 355 [periplasm]

270. BILR M10 diffusion extracellular to periplasm
   BILR M10 [extracellular space] ⇌ BILR M10 [periplasm]

271. Glucuronate transport in via proton symport BILR M10, periplasmatic
   BILR M10 [periplasm] + H+ [periplasm] → BILR M10 [cytosol] + H+ [cytosol]

272. BILR M12 diffusion extracellular to periplasm
   BILR M12 [extracellular space] ⇌ BILR M12 [periplasm]

273. Glucuronate transport in via proton symport BILR M12, periplasmatic
   BILR M12 [periplasm] + H+ [periplasm] → BILR M12 [cytosol] + H+ [cytosol]

274. beta-glucuronidase reaction product export BILR M14, periplasmatic
   BILR M14 [cytosol] → BILR M14 [periplasm]

275. BILR M14 diffusion extracellular to periplasm
   BILR M14 [extracellular space] ⇌ BILR M14 [periplasm]

276. BILR M15 diffusion extracellular to periplasm
   BILR M15 [extracellular space] ⇌ BILR M15 [periplasm]

277. Glucuronate transport in via proton symport BILR M15, periplasmatic
   BILR M15 [periplasm] + H+ [periplasm] → BILR M15 [cytosol] + H+ [cytosol]

278. BILR M16 diffusion extracellular to periplasm
   BILR M16 [extracellular space] ⇌ BILR M16 [periplasm]

279. Glucuronate transport in via proton symport BILR M16, periplasmatic
   BILR M16 [periplasm] + H+ [periplasm] → BILR M16 [cytosol] + H+ [cytosol]

280. beta-glucuronidase reaction product export BILR M7, periplasmatic
   BILR M7 [cytosol] → BILR M7 [periplasm]

281. BILR M7 diffusion extracellular to periplasm
   BILR M7 [extracellular space] ⇌ BILR M7 [periplasm]

282. Bosentan Glucuronide diffusion extracellular to periplasm
   Bosentan Glucuronide [extracellular space] ⇌ Bosentan Glucuronide [periplasm]

283. Glucuronate transport in via proton symport Bosentan Glucuronide, periplasmatic
   Bosentan Glucuronide [periplasm] + H+ [periplasm] → Bosentan Glucuronide [cytosol] + H+ [cytosol]

284. beta-glucuronidase reaction product export Bosentan, periplasmatic
   Bosentan [cytosol] → Bosentan [periplasm]

285. Bosentan diffusion extracellular to periplasm
   Bosentan [extracellular space] ⇌ Bosentan [periplasm]

286. Biotin diffusion extracellular to periplasm
   Biotin [extracellular space] ⇌ Biotin [periplasm]

287. Biotin uptake via permease (reversible), periplasmatic
   Biotin [periplasm] ⇌ Biotin [cytosol]

288. butanesulfonate diffusion extracellular to periplasm
   butanesulfonate [extracellular space] ⇌ butanesulfonate [periplasm]

289. butanesulfonate transport via ABC system, periplasmatic
   ATP [cytosol] + butanesulfonate [periplasm] + H2O [cytosol] → ADP [cytosol] + butanesulfonate [cytosol] + H+ [cytosol] + phosphate [cytosol]

290. butyrate diffusion extracellular to periplasm
   Butyrate [extracellular space] ⇌ Butyrate [periplasm]

291. Butyrate Transport via Proton Symport, Reversible, periplasmatic
   Butyrate [periplasm] + H+ [periplasm] ⇌ Butyrate [cytosol] + H+ [cytosol]

292. Benzamide transport via proton symport, periplasm
   Benzamide [periplasm] + H+ [periplasm] ⇌ Benzamide [cytosol] + H+ [cytosol]

293. Benzoic Acid Glucuronide diffusion extracellular to periplasm
   Benzoic Acid Glucuronide [extracellular space] ⇌ Benzoic Acid Glucuronide [periplasm]

294. Glucuronate transport in via proton symport Benzoic Acid Glucuronide, periplasmatic
   Benzoic Acid Glucuronide [periplasm] + H+ [periplasm] → Benzoic Acid Glucuronide [cytosol] + H+ [cytosol]

295. beta-glucuronidase reaction product export Benzoate, periplasmatic
   benzoate [cytosol] → benzoate [periplasm]

296. benzoate diffusion extracellular to periplasm
   benzoate [extracellular space] ⇌ benzoate [periplasm]

297. chenodeoxycholate diffusion extracellular to periplasm
   chenodeoxycholate [extracellular space] ⇌ chenodeoxycholate [periplasm]

298. Bile acid transport, chenodeoxycholate, periplasmatic
   chenodeoxycholate [periplasm] + H+ [periplasm] ⇌ chenodeoxycholate [cytosol] + H+ [cytosol]

299. calcium(2+) diffusion extracellular to periplasm, EC 3.6.3.8
   calcium(2+) [extracellular space] ⇌ calcium(2+) [periplasm]

300. Calcium transport via proton antiport, irreversible, periplasmatic
   calcium(2+) [periplasm] + H+ [cytosol] → calcium(2+) [cytosol] + H+ [periplasm]

301. S-carboxy ibuprofen glucuronide diffusion extracellular to periplasm
   S-carboxy ibuprofen glucuronide [extracellular space] ⇌ S-carboxy ibuprofen glucuronide [periplasm]

302. Glucuronate transport in via proton symport (in),S-carboxy ibuprofen glucuronide, periplasmatic
   S-carboxy ibuprofen glucuronide [periplasm] + H+ [periplasm] → S-carboxy ibuprofen glucuronide [cytosol] + H+ [cytosol]

303. beta-glucuronidase reaction product export,S-carboxy ibuprofen, periplasmatic
   S-carboxy ibuprofen [cytosol] → S-carboxy ibuprofen [periplasm]

304. S-carboxy ibuprofen diffusion extracellular to periplasm
   S-carboxy ibuprofen [extracellular space] ⇌ S-carboxy ibuprofen [periplasm]

305. Cob(I)alamin diffusion extracellular to periplasm
   Cob(I)alamin [extracellular space] ⇌ Cob(I)alamin [periplasm]

306. Cob(1)alamin transport via ABC system, periplasmatic, EC 3.6.3.33
   ATP [cytosol] + Cob(I)alamin [periplasm] + H2O [cytosol] → ADP [cytosol] + Cob(I)alamin [cytosol] + H+ [cytosol] + phosphate [cytosol]

307. Cobalamin secretion, periplasmatic
   Cob(I)alamin [cytosol] → Cob(I)alamin [periplasm]

308. Cob(II)alamin diffusion extracellular to periplasm
   Cob(II)alamin [extracellular space] ⇌ Cob(II)alamin [periplasm]

309. Cob(II)alamin transport via ABC system, periplasmatic
   ATP [cytosol] + Cob(II)alamin [periplasm] + H2O [cytosol] → ADP [cytosol] + Cob(II)alamin [cytosol] + H+ [cytosol] + phosphate [cytosol]

310. Carbamazepine Glucuronide diffusion extracellular to periplasm
   Carbamazepine Glucuronide [extracellular space] ⇌ Carbamazepine Glucuronide [periplasm]

311. Glucuronate transport in via proton symport Carbamazepine Glucuronide, periplasmatic
   Carbamazepine Glucuronide [periplasm] + H+ [periplasm] → Carbamazepine Glucuronide [cytosol] + H+ [cytosol]

312. beta-glucuronidase reaction product export Carbamazepine, periplasmatic
   Carbamazepine [cytosol] → Carbamazepine [periplasm]

313. Carbamazepine diffusion extracellular to periplasm
   Carbamazepine [extracellular space] ⇌ Carbamazepine [periplasm]

314. cadmium transport out via ABC system, periplasmatic
   ATP [cytosol] + Cadmium [cytosol] + H2O [cytosol] → ADP [cytosol] + Cadmium [periplasm] + H+ [cytosol] + phosphate [cytosol]

315. Cadmium diffusion extracellular to periplasm
   Cadmium [extracellular space] ⇌ Cadmium [periplasm]

316. CD6168 Glucuronide diffusion extracellular to periplasm
   CD6168 Glucuronide [extracellular space] ⇌ CD6168 Glucuronide [periplasm]

317. Glucuronate transport in via proton symport CD6168 Glucuronide, periplasmatic
   CD6168 Glucuronide [periplasm] + H+ [periplasm] → CD6168 Glucuronide [cytosol] + H+ [cytosol]

318. beta-glucuronidase reaction product export CD6168, periplasmatic
   CD6168 [cytosol] → CD6168 [periplasm]

319. CD6168 diffusion extracellular to periplasm
   CD6168 [extracellular space] ⇌ CD6168 [periplasm]

320. cellobiose diffusion extracellular to periplasm
   cellobiose [extracellular space] ⇌ cellobiose [periplasm]

321. cellobiose transport via PEPPyr PTS, periplasmatic
   cellobiose [periplasm] + Phosphoenolpyruvate [cytosol] → 6-Phospho-beta-D-glucosyl-(1,4)-D-glucose [cytosol] + Pyruvate [cytosol]

322. L-cysteinylglycine diffusion extracellular to periplasm
   L-cysteinylglycine [extracellular space] ⇌ L-cysteinylglycine [periplasm]

323. L-cysteinylglycine transport via ABC system, periplasmatic
   ATP [cytosol] + L-cysteinylglycine [periplasm] + H2O [cytosol] → ADP [cytosol] + L-cysteinylglycine [cytosol] + H+ [cytosol] + phosphate [cytosol]

324. Chloramphenicol 3-Glucuronide diffusion extracellular to periplasm
   Chloramphenicol 3-Glucuronide [extracellular space] ⇌ Chloramphenicol 3-Glucuronide [periplasm]

325. Glucuronate transport in via proton symport Chloramphenicol 3-Glucuronide, periplasmatic
   Chloramphenicol 3-Glucuronide [periplasm] + H+ [periplasm] → Chloramphenicol 3-Glucuronide [cytosol] + H+ [cytosol]

326. beta-glucuronidase reaction product export Chloramphenicol, periplasmatic
   Chloramphenicol [cytosol] → Chloramphenicol [periplasm]

327. Chloramphenicol diffusion extracellular to periplasm
   Chloramphenicol [extracellular space] ⇌ Chloramphenicol [periplasm]

328. Cholate diffusion extracellular to periplasm
   Cholate [extracellular space] ⇌ Cholate [periplasm]

329. Bile acid transport, cholate, periplasmatic
   Cholate [periplasm] + H+ [periplasm] ⇌ Cholate [cytosol] + H+ [cytosol]

330. Choline diffusion extracellular to periplasm
   Choline [extracellular space] ⇌ Choline [periplasm]

331. choline transport via proton symport, reversible, periplasmatic
   Choline [periplasm] + H+ [periplasm] ⇌ Choline [cytosol] + H+ [cytosol]

332. Citrate diffusion extracellular to periplasm
   Citrate [extracellular space] ⇌ Citrate [periplasm]

333. Citrate transport via succinate antiport, periplasmatic
   Citrate [periplasm] + Succinate [cytosol] ⇌ Citrate [cytosol] + Succinate [periplasm]

334. succinate transport via proton symport (2 H), periplasmatic
   2 H+ [periplasm] + Succinate [periplasm] → 2 H+ [cytosol] + Succinate [cytosol]

335. Succinate transport via diffusion, periplasmatic
   Succinate [cytosol] ⇌ Succinate [periplasm]

336. Succintate transport via proton symport (3 H), periplasmatic
   3 H+ [periplasm] + Succinate [periplasm] → 3 H+ [cytosol] + Succinate [cytosol]

337. Succinate diffusion extracellular to periplasm
   Succinate [extracellular space] ⇌ Succinate [periplasm]

338. iron (III) dicitrate transport via ABC system, periplasmatic
   ATP [cytosol] + 2 Citrate [periplasm] + Fe3+ [periplasm] + H2O [cytosol] → ADP [cytosol] + 2 Citrate [cytosol] + Fe3+ [cytosol] + H+ [cytosol] + phosphate [cytosol]

339. Carboxycelecoxib Glucuronide diffusion extracellular to periplasm
   Carboxycelecoxib Glucuronide [extracellular space] ⇌ Carboxycelecoxib Glucuronide [periplasm]

340. Glucuronate transport in via proton symport Carboxycelecoxib Glucuronide, periplasmatic
   Carboxycelecoxib Glucuronide [periplasm] + H+ [periplasm] → Carboxycelecoxib Glucuronide [cytosol] + H+ [cytosol]

341. beta-glucuronidase reaction product export Carboxycelecoxib, periplasmatic
   Carboxycelecoxib [cytosol] → Carboxycelecoxib [periplasm]

342. Carboxycelecoxib diffusion extracellular to periplasm
   Carboxycelecoxib [extracellular space] ⇌ Carboxycelecoxib [periplasm]

343. Celecoxib Glucuronide diffusion extracellular to periplasm
   Celecoxib Glucuronide [extracellular space] ⇌ Celecoxib Glucuronide [periplasm]

344. Glucuronate transport in via proton symport Celecoxib Glucuronide, periplasmatic
   Celecoxib Glucuronide [periplasm] + H+ [periplasm] → Celecoxib Glucuronide [cytosol] + H+ [cytosol]

345. beta-glucuronidase reaction product export Celecoxib, periplasmatic
   Celecoxib [cytosol] → Celecoxib [periplasm]

346. Celecoxib diffusion extracellular to periplasm
   Celecoxib [extracellular space] ⇌ Celecoxib [periplasm]

347. beta-glucuronidase reaction product export Clopidogrel Carboxylic Acid, periplasmatic
   Clopidogrel Carboxylic Acid [cytosol] → Clopidogrel Carboxylic Acid [periplasm]

348. Clopidogrel Carboxylic Acid diffusion extracellular to periplasm
   Clopidogrel Carboxylic Acid [extracellular space] ⇌ Clopidogrel Carboxylic Acid [periplasm]

349. Clopidogrel Acyl-Beta-D-Glucuronide diffusion extracellular to periplasm
   Clopidogrel Acyl-Beta-D-Glucuronide [extracellular space] ⇌ Clopidogrel Acyl-Beta-D-Glucuronide [periplasm]

350. Glucuronate transport in via proton symport Clopidogrel Acyl-Beta-D-Glucuronide, periplasmatic
   Clopidogrel Acyl-Beta-D-Glucuronide [periplasm] + H+ [periplasm] → Clopidogrel Acyl-Beta-D-Glucuronide [cytosol] + H+ [cytosol]

351. Chloride diffusion extracellular to periplasm
   Chloride [extracellular space] ⇌ Chloride [periplasm]

352. Major Facilitator(MFS) TCDB:2.A.1.14.6, periplasmatic
   Chloride [periplasm] ⇌ Chloride [cytosol]

353. carbon dioxide diffusion extracellular to periplasm
   CO2 [extracellular space] ⇌ CO2 [periplasm]

354. CO2 Transporter via Diffusion, periplasmatic
   CO2 [periplasm] ⇌ CO2 [cytosol]

355. Co2+ diffusion extracellular to periplasm
   Co2+ [extracellular space] ⇌ Co2+ [periplasm]

356. cobalt transport in/out via permease (no H+), periplasmatic
   Co2+ [cytosol] ⇌ Co2+ [periplasm]

357. L-Carnitine diffusion extracellular to periplasm
   L-Carnitine [extracellular space] ⇌ L-Carnitine [periplasm]

358. Carnitine/butyrobetaine antiporter, periplasmatic
   L-Carnitine [periplasm] + gamma-butyrobetaine [cytosol] ⇌ L-Carnitine [cytosol] + gamma-butyrobetaine [periplasm]

359. gamma-butyrobetaine diffusion extracellular to periplasm
   gamma-butyrobetaine [extracellular space] ⇌ gamma-butyrobetaine [periplasm]

360. beta-glucuronidase reaction product export cerivastatin-M1, periplasmatic
   cerivastatin-M1 [cytosol] → cerivastatin-M1 [periplasm]

361. cerivastatin-M1 diffusion extracellular to periplasm
   cerivastatin-M1 [extracellular space] ⇌ cerivastatin-M1 [periplasm]

362. beta-glucuronidase reaction product export cerivastatin-M23, periplasmatic
   cerivastatin-M23 [cytosol] → cerivastatin-M23 [periplasm]

363. cerivastatin-M23 diffusion extracellular to periplasm
   cerivastatin-M23 [extracellular space] ⇌ cerivastatin-M23 [periplasm]

364. cytosine diffusion extracellular to periplasm
   cytosine [extracellular space] ⇌ cytosine [periplasm]

365. cytosine transport in via proton symport, periplasmatic
   cytosine [periplasm] + H+ [periplasm] → cytosine [cytosol] + H+ [cytosol]

366. crotonobetaine diffusion extracellular to periplasm
   crotonobetaine [extracellular space] ⇌ crotonobetaine [periplasm]

367. Crotonobetaine transport, periplasmatic
   crotonobetaine [cytosol] → crotonobetaine [periplasm]

368. Cu2+ diffusion extracellular to periplasm
   Cu2+ [extracellular space] ⇌ Cu2+ [periplasm]

369. Copper transport via ABC system, periplasmatic
   ATP [cytosol] + Cu2+ [periplasm] + H2O [cytosol] → ADP [cytosol] + Cu2+ [cytosol] + H+ [cytosol] + phosphate [cytosol]

370. Copper export via ATPase, periplasmatic
   ATP [cytosol] + Cu2+ [cytosol] + H2O [cytosol] → ADP [cytosol] + Cu2+ [periplasm] + H+ [cytosol] + phosphate [cytosol]

371. cerivastatin-M1-glucuronide diffusion extracellular to periplasm
   cerivastatin-M1-glucuronide [extracellular space] ⇌ cerivastatin-M1-glucuronide [periplasm]

372. Glucuronate transport in via proton symport cerivastatin-M1-glucuronide, periplasmatic
   cerivastatin-M1-glucuronide [periplasm] + H+ [periplasm] → cerivastatin-M1-glucuronide [cytosol] + H+ [cytosol]

373. cerivastatin-M23-glucuronide diffusion extracellular to periplasm
   cerivastatin-M23-glucuronide [extracellular space] ⇌ cerivastatin-M23-glucuronide [periplasm]

374. Glucuronate transport in via proton symport cerivastatin-M23-glucuronide, periplasmatic
   cerivastatin-M23-glucuronide [periplasm] + H+ [periplasm] → cerivastatin-M23-glucuronide [cytosol] + H+ [cytosol]

375. Cytidine diffusion extracellular to periplasm
   Cytidine [extracellular space] ⇌ Cytidine [periplasm]

376. Cytidine Transport in via Proton Symport, Reversible, periplasmatic
   Cytidine [periplasm] + H+ [periplasm] ⇌ Cytidine [cytosol] + H+ [cytosol]

377. Deaminated Amiodarone Glucuronide (M14) diffusion extracellular to periplasm
   Deaminated Amiodarone Glucuronide (M14) [extracellular space] ⇌ Deaminated Amiodarone Glucuronide (M14) [periplasm]

378. Glucuronate transport in via proton symport Deaminated Amiodarone Glucuronide (M14), periplasmatic
   Deaminated Amiodarone Glucuronide (M14) [periplasm] + H+ [periplasm] → Deaminated Amiodarone Glucuronide (M14) [cytosol] + H+ [cytosol]

379. beta-glucuronidase reaction product export Deaminated Amiodarone (M5), periplasmatic
   Deaminated Amiodarone (M5) [cytosol] → Deaminated Amiodarone (M5) [periplasm]

380. Deaminated Amiodarone (M5) diffusion extracellular to periplasm
   Deaminated Amiodarone (M5) [extracellular space] ⇌ Deaminated Amiodarone (M5) [periplasm]

381. 2-deoxyadenosine diffusion extracellular to periplasm
   2-deoxyadenosine [extracellular space] ⇌ 2-deoxyadenosine [periplasm]

382. deoxyadenosine transport in via proton symport reversible, periplasmatic
   2-deoxyadenosine [periplasm] + H+ [periplasm] ⇌ 2-deoxyadenosine [cytosol] + H+ [cytosol]

383. Diclofenac Acyl Glucuronide diffusion extracellular to periplasm
   Diclofenac Acyl Glucuronide [extracellular space] ⇌ Diclofenac Acyl Glucuronide [periplasm]

384. Glucuronate transport in via proton symport Diclofenac Acyl Glucuronide, periplasmatic
   Diclofenac Acyl Glucuronide [periplasm] + H+ [periplasm] → Diclofenac Acyl Glucuronide [cytosol] + H+ [cytosol]

385. beta-glucuronidase reaction product export Diclofenac, periplasmatic
   Diclofenac [cytosol] → Diclofenac [periplasm]

386. Diclofenac diffusion extracellular to periplasm
   Diclofenac [extracellular space] ⇌ Diclofenac [periplasm]

387. deoxycholic acid diffusion extracellular to periplasm
   deoxycholic acid [extracellular space] ⇌ deoxycholic acid [periplasm]

388. Deoxycytidine diffusion extracellular to periplasm
   Deoxycytidine [extracellular space] ⇌ Deoxycytidine [periplasm]

389. deoxycytidine transport in via proton symport reversible, periplasmatic
   Deoxycytidine [periplasm] + H+ [periplasm] ⇌ Deoxycytidine [cytosol] + H+ [cytosol]

390. Di-N-Desethylamiodarone Glucuronide Conjugate (DDEA_Glc)  diffusion extracellular to periplasm
   Di-N-Desethylamiodarone Glucuronide Conjugate (DDEA_Glc) [extracellular space] ⇌ Di-N-Desethylamiodarone Glucuronide Conjugate (DDEA_Glc) [periplasm]

391. Glucuronate transport in via proton symport Di-N-Desethylamiodarone Glucuronide Conjugate (DDEA_Glc), periplasmatic
   Di-N-Desethylamiodarone Glucuronide Conjugate (DDEA_Glc) [periplasm] + H+ [periplasm] → Di-N-Desethylamiodarone Glucuronide Conjugate (DDEA_Glc) [cytosol] + H+ [cytosol]

392. beta-glucuronidase reaction product export Di-N-Desethylamiodarone (DDEA), periplasmatic
   Di-N-Desethylamiodarone (DDEA) [cytosol] → Di-N-Desethylamiodarone (DDEA) [periplasm]

393. Di-N-Desethylamiodarone (DDEA)  diffusion extracellular to periplasm
   Di-N-Desethylamiodarone (DDEA) [extracellular space] ⇌ Di-N-Desethylamiodarone (DDEA) [periplasm]

394. Desmethylastemozole Glucuronide diffusion extracellular to periplasm
   Desmethylastemozole Glucuronide [extracellular space] ⇌ Desmethylastemozole Glucuronide [periplasm]

395. Glucuronate transport in via proton symport Desmethylastemozole Glucuronide, periplasmatic
   Desmethylastemozole Glucuronide [periplasm] + H+ [periplasm] → Desmethylastemozole Glucuronide [cytosol] + H+ [cytosol]

396. beta-glucuronidase reaction product export Desmethylastemizole, periplasmatic
   Desmethylastemizole [cytosol] → Desmethylastemizole [periplasm]

397. Desmethylastemizole diffusion extracellular to periplasm
   Desmethylastemizole [extracellular space] ⇌ Desmethylastemizole [periplasm]

398. Gemcitabine diffusion extracellular to periplasm
   Gemcitabine [extracellular space] ⇌ Gemcitabine [periplasm]

399. Cytidine Deaminase (Gemcitabine), periplasmatic
   Gemcitabine + H2O + H+ → 2,2-Difluorodeoxyuridine + Ammonium  (periplasm)

400. 2,2-Difluorodeoxyuridine diffusion extracellular to periplasm
   2,2-Difluorodeoxyuridine [extracellular space] ⇌ 2,2-Difluorodeoxyuridine [periplasm]

401. glycochenodeoxycholate diffusion extracellular to periplasm
   glycochenodeoxycholate [extracellular space] ⇌ glycochenodeoxycholate [periplasm]

402. Deoxyguanosine diffusion extracellular to periplasm
   Deoxyguanosine [extracellular space] ⇌ Deoxyguanosine [periplasm]

403. deoxyguanosine transport in via proton symport, periplasmatic
   Deoxyguanosine [periplasm] + H+ [periplasm] → Deoxyguanosine [cytosol] + H+ [cytosol]

404. 5,6-Dihydro-5-fluorouracil diffusion extracellular to periplasm
   5,6-Dihydro-5-fluorouracil [extracellular space] ⇌ 5,6-Dihydro-5-fluorouracil [periplasm]

405. 5,6-Dihydro 5-Fluoro Uracil Transport via Faciliated Diffusion, periplasmatic
   5,6-Dihydro-5-fluorouracil [periplasm] ⇌ 5,6-Dihydro-5-fluorouracil [cytosol]

406. Digoxin 16-Glucuronide diffusion extracellular to periplasm
   Digoxin 16-Glucuronide [extracellular space] ⇌ Digoxin 16-Glucuronide [periplasm]

407. Glucuronate transport in via proton symport Digoxin 16-Glucuronide, periplasmatic
   Digoxin 16-Glucuronide [periplasm] + H+ [periplasm] → Digoxin 16-Glucuronide [cytosol] + H+ [cytosol]

408. beta-glucuronidase reaction product export Digoxin, periplasmatic
   Digoxin [cytosol] → Digoxin [periplasm]

409. Digoxin diffusion extracellular to periplasm
   Digoxin [extracellular space] ⇌ Digoxin [periplasm]

410. Deoxyinosine diffusion extracellular to periplasm
   Deoxyinosine [extracellular space] ⇌ Deoxyinosine [periplasm]

411. deoxyinosine transport in via proton symport, periplasmatic
   Deoxyinosine [periplasm] + H+ [periplasm] → Deoxyinosine [cytosol] + H+ [cytosol]

412. Deleobuvir Glucuronide diffusion extracellular to periplasm
   Deleobuvir Glucuronide [extracellular space] ⇌ Deleobuvir Glucuronide [periplasm]

413. Glucuronate transport in via proton symport Deleobuvir Glucuronide, periplasmatic
   Deleobuvir Glucuronide [periplasm] + H+ [periplasm] → Deleobuvir Glucuronide [cytosol] + H+ [cytosol]

414. beta-glucuronidase reaction product export Deleobuvir, periplasmatic
   Deleobuvir [cytosol] → Deleobuvir [periplasm]

415. Deleobuvir diffusion extracellular to periplasm
   Deleobuvir [extracellular space] ⇌ Deleobuvir [periplasm]

416. Dimethylamine diffusion extracellular to periplasm
   Dimethylamine [extracellular space] ⇌ Dimethylamine [periplasm]

417. Dimethylamine transport via proton symport, reversible, periplasmatic
   Dimethylamine [periplasm] + H+ [periplasm] ⇌ Dimethylamine [cytosol] + H+ [cytosol]

418. Dimethyl sulfoxide diffusion extracellular to periplasm
   Dimethyl sulfoxide [extracellular space] ⇌ Dimethyl sulfoxide [periplasm]

419. Dimethyl sulfide diffusion extracellular to periplasm
   Dimethyl sulfide [extracellular space] ⇌ Dimethyl sulfide [periplasm]

420. beta-glucuronidase reaction product export 5-O-Desmethyl Donepezil, periplasmatic
   5-O-Desmethyl Donepezil [cytosol] → 5-O-Desmethyl Donepezil [periplasm]

421. 5-O-Desmethyl Donepezil diffusion extracellular to periplasm
   5-O-Desmethyl Donepezil [extracellular space] ⇌ 5-O-Desmethyl Donepezil [periplasm]

422. beta-glucuronidase reaction product export 6-O-Desmethyldonepezil, periplasmatic
   6-O-Desmethyldonepezil [cytosol] → 6-O-Desmethyldonepezil [periplasm]

423. 6-O-Desmethyldonepezil diffusion extracellular to periplasm
   6-O-Desmethyldonepezil [extracellular space] ⇌ 6-O-Desmethyldonepezil [periplasm]

424. Donepezil Metabolite M11 diffusion extracellular to periplasm
   Donepezil Metabolite M11 [extracellular space] ⇌ Donepezil Metabolite M11 [periplasm]

425. Glucuronate transport in via proton symport Donepezil Metabolite M11, periplasmatic
   Donepezil Metabolite M11 [periplasm] + H+ [periplasm] → Donepezil Metabolite M11 [cytosol] + H+ [cytosol]

426. Donepezil Metabolite M12 diffusion extracellular to periplasm
   Donepezil Metabolite M12 [extracellular space] ⇌ Donepezil Metabolite M12 [periplasm]

427. Glucuronate transport in via proton symport Donepezil Metabolite M12, periplasmatic
   Donepezil Metabolite M12 [periplasm] + H+ [periplasm] → Donepezil Metabolite M12 [cytosol] + H+ [cytosol]

428. Donepezil Metabolite M13 diffusion extracellular to periplasm
   Donepezil Metabolite M13 [extracellular space] ⇌ Donepezil Metabolite M13 [periplasm]

429. Glucuronate transport in via proton symport Donepezil Metabolite M13, periplasmatic
   Donepezil Metabolite M13 [periplasm] + H+ [periplasm] → Donepezil Metabolite M13 [cytosol] + H+ [cytosol]

430. Donepezil Metabolite M14 diffusion extracellular to periplasm
   Donepezil Metabolite M14 [extracellular space] ⇌ Donepezil Metabolite M14 [periplasm]

431. Glucuronate transport in via proton symport Donepezil Metabolite M14, periplasmatic
   Donepezil Metabolite M14 [periplasm] + H+ [periplasm] → Donepezil Metabolite M14 [cytosol] + H+ [cytosol]

432. beta-glucuronidase reaction product export Donepezil Metabolite M9, periplasmatic
   Donepezil Metabolite M9 [cytosol] → Donepezil Metabolite M9 [periplasm]

433. Donepezil Metabolite M9 diffusion extracellular to periplasm
   Donepezil Metabolite M9 [extracellular space] ⇌ Donepezil Metabolite M9 [periplasm]

434. Etravarine Dihydroxylated Glucuronide diffusion extracellular to periplasm
   Etravarine Dihydroxylated Glucuronide [extracellular space] ⇌ Etravarine Dihydroxylated Glucuronide [periplasm]

435. Glucuronate transport in via proton symport Etravarine Dihydroxylated Glucuronide, periplasmatic
   Etravarine Dihydroxylated Glucuronide [periplasm] + H+ [periplasm] → Etravarine Dihydroxylated Glucuronide [cytosol] + H+ [cytosol]

436. beta-glucuronidase reaction product export Etravarine Dihydroxylated (M4  M5  M6), periplasmatic
   Etravarine Dihydroxylated (M4, M5, M6) [cytosol] → Etravarine Dihydroxylated (M4, M5, M6) [periplasm]

437. Etravarine Dihydroxylated (M4, M5, M6) diffusion extracellular to periplasm
   Etravarine Dihydroxylated (M4, M5, M6) [extracellular space] ⇌ Etravarine Dihydroxylated (M4, M5, M6) [periplasm]

438. Dihydroxyvoriconazole Glucuronide diffusion extracellular to periplasm
   Dihydroxyvoriconazole Glucuronide [extracellular space] ⇌ Dihydroxyvoriconazole Glucuronide [periplasm]

439. Glucuronate transport in via proton symport Dihydroxyvoriconazole Glucuronide, periplasmatic
   Dihydroxyvoriconazole Glucuronide [periplasm] + H+ [periplasm] → Dihydroxyvoriconazole Glucuronide [cytosol] + H+ [cytosol]

440. beta-glucuronidase reaction product export Dihydroxyvoriconazole, periplasmatic
   Dihydroxyvoriconazole [cytosol] → Dihydroxyvoriconazole [periplasm]

441. Dihydroxyvoriconazole diffusion extracellular to periplasm
   Dihydroxyvoriconazole [extracellular space] ⇌ Dihydroxyvoriconazole [periplasm]

442. 2-deoxy-D-ribose diffusion extracellular to periplasm
   2-deoxy-D-ribose [extracellular space] ⇌ 2-deoxy-D-ribose [periplasm]

443. Deoxyribose transport via ABC system, periplasmatic
   ATP [cytosol] + 2-deoxy-D-ribose [periplasm] + H2O [cytosol] → ADP [cytosol] + 2-deoxy-D-ribose [cytosol] + H+ [cytosol] + phosphate [cytosol]

444. Deoxyuridine diffusion extracellular to periplasm
   Deoxyuridine [extracellular space] ⇌ Deoxyuridine [periplasm]

445. deoxyuridine transport in via proton symport, periplasmatic
   Deoxyuridine [periplasm] + H+ [periplasm] → Deoxyuridine [cytosol] + H+ [cytosol]